Glycine and Serine Metabolism in Shewanella oneidensis MR-1
Subsystem of Published model iSO783, a genome-scale metabolic model of Shewanella oneidensis MR-1. It holds 6 reactions and 6 genes.
The model file names no subsystems; reactions are grouped by the subsystem or pathway that their identifiers have in BiGG, VMH, KEGG or MetaCyc, so a group may be only a fragment of its pathway.

1. Glycine C-acetyltransferase (GLYAT), EC 2.3.1.29, 2.3.1.37
   accoa + gly <=> 2aobut + coa  (cytoplasm)
   Genes: SO4674

2. Phosphoglycerate dehydrogenase (PGCD), EC 1.1.1.95
   3pg + nad => 3php + h + nadh  (cytoplasm)
   Genes: SO0862

3. Phosphoserine transaminase (PSERT), EC 2.6.1.52
   3php + glu-L => akg + pser-L  (cytoplasm)
   Genes: SO2410

4. Phosphoserine phosphatase (L-serine) (PSP_L), EC 3.1.3.3
   h2o + pser-L => pi + ser-L  (cytoplasm)
   Genes: SO1223

5. L-serine deaminase (SERD_L), EC 4.3.1.15, 4.3.1.17, 4.3.1.19
   ser-L => nh4 + pyr  (cytoplasm)
   Genes: SO2248

6. L-threonine dehydrogenase (THRD), EC 1.1.1.103
   nad + thr-L => 2aobut + h + nadh  (cytoplasm)
   Genes: SO4673

Genes: SO4674, SO0862, SO2410, SO1223, SO2248, SO4673